AGORA2 Yersinia enterocolitica subsp palearctica YE P1: Methionine and cysteine metabolism
Organism: Yersinia enterocolitica subsp palearctica YE P1
36 reactions and 44 genes.

1. 2-Hydroxy-3-keto-5-methylthiopentenyl-1-phosphate isomerase, EC 5.3.2.5
   2-Hydroxy-3-keto-5-methylthiopentenyl-1-phosphate → 2,3-diketo-5-methylthio-1-phosphopentane  (cytosol)
   Genes: YEP1_RS10675

2. Acireductone Synthase (Homo Sapiens)
   2,3-diketo-5-methylthio-1-phosphopentane + Water → 1,2-Dihydroxy-5-(Methylthio)Pent-1-En-3-One + proton + hydrogenphosphate  (cytosol)
   Genes: YEP1_RS10675

3. Acireductone Dixoygenase 1 (Homo Sapiens)
   1,2-Dihydroxy-5-(Methylthio)Pent-1-En-3-One + O2 → 2-keto-4-methylthiobutyrate + Formate + proton  (cytosol)
   Genes: YEP1_RS10680

4. 2-keto-4-methylthiobutyrate transamination, EC 2.6.1.5, 2.6.1.57
   2-keto-4-methylthiobutyrate + L-glutamate → 2-Oxoglutarate + L-methionine  (cytosol)
   Genes: YEP1_RS10665

5. Cysteine Transaminase, EC 2.6.1.1, 2.6.1.3
   2-Oxoglutarate + L-cysteine ⇌ L-glutamate + 3-mercaptopyruvate  (cytosol)
   Genes: WP_013649042.1

6. 3-Mercaptopyruvate:Cyanide Sulfurtransferase, EC 2.8.1.2
   3-mercaptopyruvate + Sulfite → Pyruvate + thiosulfate(2-)  (cytosol)
   Genes: YEP1_RS12275 or WP_005158958.1

7. 3-sulfolactate bisulfite-lyase
   3-Sulfolactate ⇌ proton + Pyruvate + Sulfite  (cytosol)
   Genes: WP_005165939.1 or YEP1_RS16640

8. O-Acetyl-L-homoserine acetate-lyase, EC 2.5.1.49
   O-Acetyl-L-homoserine + Reduced thioredoxin + thiosulfate(2-) ⇌ Acetate + proton + L-homocysteine + Sulfite + Oxidized thioredoxin  (cytosol)
   Genes: YEP1_RS17730

9. cysteine synthase (Thiosulfate), EC 2.5.1.47
   O-Acetyl-L-serine + Reduced thioredoxin + thiosulfate(2-) ⇌ Acetate + L-cysteine + proton + Sulfite + Oxidized thioredoxin  (cytosol)
   Genes: WP_005163484.1 or YEP1_RS20095

10. Cysteine Desulfhydrase, EC 4.4.1.1
   L-cysteine + Water → Hydrogen sulfide + Ammonium + Pyruvate  (cytosol)
   Genes: YEP1_RS18825 or (WP_014608860.1 or YEP1_RS09205 or WP_005180341.1)

11. O-acetylhomoserine (thiol)-lyase, EC 2.5.1.49
   O-Acetyl-L-homoserine + Hydrogen sulfide → Acetate + proton + L-homocysteine  (cytosol)
   Genes: 1329363.3.593.peg

12. Adenosylhomocysteinase, EC 3.3.1.1
   S-Adenosyl-L-homocysteine + Water ⇌ Adenosine + L-homocysteine  (cytosol)
   Genes: YEP1_RS09595 or WP_016266278.1 or WP_005161919.1

13. Cystathionine Beta-Synthase, EC 4.2.1.22
   L-homocysteine + L-serine → L-cystathionine + Water  (cytosol)
   Genes: 1329363.3.2025_7.peg or 1329363.3.353_8.peg or 1329363.3.354_8.peg or 1329363.3.65_5.peg or 1329363.3.74_5.peg

14. Cystathionine G-Lyase, EC 4.4.1.1
   L-cystathionine + Water → 2-Oxobutanoate + L-cysteine + Ammonium  (cytosol)
   Genes: YEP1_RS18825

15. O-Acetyl-L-homoserine succinate-lyase (adding cysteine), EC 2.5.1.48
   O-Acetyl-L-homoserine + L-cysteine → Acetate + L-cystathionine + proton  (cytosol)
   Genes: 1329363.3.2788.peg

16. cystathionine b-lyase, EC 4.4.1.8
   L-cystathionine + Water → L-homocysteine + Ammonium + Pyruvate  (cytosol)
   Genes: 1329363.3.2463_18.peg

17. Methionine Synthase, EC 2.1.1.13
   5-Methyltetrahydrofolate + L-homocysteine → proton + L-methionine + 5,6,7,8-Tetrahydrofolate  (cytosol)
   Genes: 1329363.3.2754.peg

18. Methionine Adenosyltransferase, EC 2.5.1.6
   ATP + Water + L-methionine → S-Adenosyl-L-methionine + hydrogenphosphate + Diphosphate  (cytosol)
   Genes: YEP1_RS09895

19. Methyltransferase, EC 2.1.1.-
   5 Methyltetrahydropteroyltri L glutamate + S-Adenosyl-L-homocysteine + proton ⇌ S-Adenosyl-L-methionine + Tetrahydropteroyltri L glutamate  (cytosol)
   Genes: YEP1_RS04710

20. S-adenosyl-L-methionine:(S)-coclaurine-N-methyltransferase
   S-Adenosyl-L-methionine + (S)-Coclaurine ⇌ S-Adenosyl-L-homocysteine + proton + (S)-N-Methylcoclaurine  (cytosol)
   Genes: WP_005179627.1 or YEP1_RS12605

21. S-adenosylhomocysteine nucleosidase reversible, EC 3.2.2.9
   S-Adenosyl-L-homocysteine + Water ⇌ Adenine + S-Ribosyl-L-homocysteine  (cytosol)
   Genes: YEP1_RS02210 and YEP1_RS02210

22. S-ribosylhomocysteine cleavage enzyme, EC 4.4.1.21
   S-Ribosyl-L-homocysteine → 4,5-dihydroxy-2,3-pentanedione + L-homocysteine  (cytosol)
   Genes: YEP1_RS10410 or WP_004877244.1

23. 5 methyltetrahydropteroyltriglutamate homocysteine S methyltransferase, EC 2.1.1.14
   5 Methyltetrahydropteroyltri L glutamate + L-homocysteine → L-methionine + Tetrahydropteroyltri L glutamate  (cytosol)
   Genes: 1329363.3.3429_18.peg

24. methionine g lyase, EC 4.4.1.11
   Water + L-methionine → 2-Oxobutanoate + Methanethiol + Ammonium  (cytosol)
   Genes: YEP1_RS14235

25. L-methionine methanethiol-lyase
   L-methionine ⇌ 2-Aminobut-2-enoate + Methanethiol  (cytosol)
   Genes: YEP1_RS14235

26. L-methionine-S-oxide reductase, reversible, EC 1.8.4.13, 1.8.4.14
   L-Methionine Sulfoxide + Reduced thioredoxin ⇌ Water + L-methionine + Oxidized thioredoxin  (cytosol)
   Genes: YEP1_RS03770

27. S-adenosyl-L-methionine:S-adenosyl-L-methionine 3-amino-3-carboxypropyltransferase
   3 S-Adenosyl-L-methionine ⇌ 3 5-Methylthioadenosine + 4 proton + Nicotianamine  (cytosol)
   Genes: WP_005163484.1 or YEP1_RS20095

28. O-succinylhomoserine lyase reversible, EC 4.2.99.9
   L-cysteine + O-Succinyl-L-homoserine ⇌ L-cystathionine + proton + Succinate  (cytosol)
   Genes: WP_005181034.1 or YEP1_RS07720

29. cysteine synthase, EC 2.5.1.47
   O-Acetyl-L-serine + Hydrogen sulfide → Acetate + L-cysteine + proton  (cytosol)
   Genes: 1329363.3.2025_7.peg or 1329363.3.353_8.peg or 1329363.3.354_8.peg or 1329363.3.65_5.peg or 1329363.3.74_5.peg

30. O-succinylhomoserine lyase (H2S), irreversible, EC 4.2.99.9
   Hydrogen sulfide + O-Succinyl-L-homoserine → proton + L-homocysteine + Succinate  (cytosol)
   Genes: YEP1_RS17730

31. 3-Mercaptopyruvate Sulfurtransferase, EC 2.8.1.2
   hydrogen cyanide + 3-mercaptopyruvate → proton + Pyruvate + thiocyanate  (cytosol)
   Genes: YEP1_RS12275 or WP_005158958.1

32. homoserine O-succinyltransferase, EC 2.3.1.46
   L-homoserine + Succinyl-CoA → Coenzyme A + O-Succinyl-L-homoserine  (cytosol)
   Genes: 1329363.3.2759.peg

33. O-succinylhomoserine lyase (elimination)
   Water + O-Succinyl-L-homoserine → 2-Oxobutanoate + proton + Ammonium + Succinate  (cytosol)
   Genes: WP_005181034.1 or YEP1_RS07720

34. RE3009C
   Phosphoadenosine phosphosulfate + Reduced thioredoxin → 2 proton + adenosine 3,5-bismonophosphate(4-) + Sulfite + Oxidized thioredoxin  (cytosol)
   Genes: unknown gene and YEP1_RS10030

35. Serine acetyltransferase (EC 2.3.1.30)
   Acetyl-CoA + L-serine → O-Acetyl-L-serine + Coenzyme A  (cytosol)
   Genes: 1329363.3.2846_1.peg

36. L-Serine Ammonia-Lyase Ec:4.3.1.17
   L-serine → Ammonium + Pyruvate  (cytosol)
   Genes: (YEP1_RS17530 or YEP1_RS18810) and (YEP1_RS18810 or YEP1_RS17530)

Genes: YEP1_RS04710, YEP1_RS09595, WP_016266278.1, WP_005161919.1, YEP1_RS02210, 1329363.3.593.peg, YEP1_RS17730, WP_005179627.1, YEP1_RS12605, WP_005163484.1, YEP1_RS20095, YEP1_RS18825, WP_014608860.1, YEP1_RS09205, WP_005180341.1, 1329363.3.2025_7.peg, 1329363.3.353_8.peg, 1329363.3.354_8.peg, 1329363.3.65_5.peg, 1329363.3.74_5.peg, WP_013649042.1, 1329363.3.2463_18.peg, YEP1_RS10680, YEP1_RS10675, YEP1_RS12275, WP_005158958.1, 1329363.3.2759.peg, YEP1_RS09895, 1329363.3.2788.peg, YEP1_RS14235, 1329363.3.2754.peg, YEP1_RS03770, 1329363.3.3429_18.peg, YEP1_RS10030, YEP1_RS10410, WP_004877244.1, 1329363.3.2846_1.peg, WP_005181034.1, YEP1_RS07720, WP_005165939.1, YEP1_RS16640, YEP1_RS10665, YEP1_RS17530, YEP1_RS18810